blankName (QuantitativeBiology/ai-hackathon-humangem): Artificial reactions
Organism: Homo sapiens
18 reactions.

- NADP+ [cytosol] + NADPH [nucleus] <=> NADP+ [nucleus] + NADPH [cytosol]. MAR09725, no gene assigned.
- 11-cis-retinol [cytosol] + 18-hydroxy-all-trans-retinoate [cytosol] + 18-hydroxy-all-trans-retinoate [endoplasmic reticulum] + 4-hydroxyvitamin A1 [cytosol] + 4-hydroxyvitamin A1 [endoplasmic reticulum] + 4-OH-13-cis-retinal [cytosol] + 4-OH-13-cis-retinal [endoplasmic reticulum] + 4-OH-retinal [cytosol] + 4-OH-retinal [endoplasmic reticulum] + 4-oxo-13-cis-retinoate [endoplasmic reticulum] + 4-oxo-9-cis-retinal [cytosol] + 4-oxo-9-cis-retinal [endoplasmic reticulum] + 4-oxo-9-cis-retinoyl-beta-glucuronide [cytosol] + 4-oxo-9-cis-retinoyl-beta-glucuronide [endoplasmic reticulum] + 4-oxo-all-trans-retinoate [cytosol] + 4-oxo-all-trans-retinoate [endoplasmic reticulum] + 4-oxoretinol [cytosol] + 5,8-epoxy-13-cis-retinoate [cytosol] + 9-cis-retinol [cytosol] + N-retinylidene-N-retinylethanolamine [cytosol] => vitamin A derivatives [cytosol]. MAR00023, no gene assigned.
- [protein]-N6-(lipoyl)lysine [cytosol] + biotin [cytosol] + CoA [cytosol] + cobamide-coenzyme [mitochondria] + cytochrome-C [mitochondria] + FADH2 [cytosol] + L-carnitine [cytosol] + NADH [cytosol] + NADPH [cytosol] + riboflavin [cytosol] + tetrahydrobiopterin [cytosol] + THF [cytosol] + ubiquinol [mitochondria] + 0.1 vitamin A derivatives [cytosol] + 0.1 vitamin D derivatives [cytosol] + 0.1 vitamin E derivatives [cytosol] => cofactors and vitamins [cytosol]. MAR00022, no gene assigned.
- alanine [cytosol] + arginine [cytosol] + asparagine [cytosol] + aspartate [cytosol] + cholesterol [cytosol] + cholesterol-ester pool [endoplasmic reticulum] + CL pool [cytosol] + cysteine [cytosol] + DNA [nucleus] + DNA-5-methylcytosine [nucleus] + glutamate [cytosol] + glutamine [cytosol] + glycine [cytosol] + histidine [cytosol] + isoleucine [cytosol] + leucine [cytosol] + lipid droplet [cytosol] + lysine [cytosol] + methionine [cytosol] + phenylalanine [cytosol] + phosphatidate-LD-TAG pool [cytosol] + PI pool [cytosol] + proline [cytosol] + RNA [cytosol] + serine [cytosol] + SM pool [cytosol] + threonine [cytosol] + tryptophan [cytosol] + tyrosine [cytosol] + valine [cytosol] + glycogen [cytosol] + cofactors and vitamins [cytosol] => biomass [cytosol]. MAR00021, no gene assigned. Closed in the default model.
- 0.0031466 1,2-diacylglycerol-LD-TAG pool [cytosol] + 0.0012642 2-lysolecithin pool [cytosol] + 0.11871 alanine [cytosol] + 0.0009274 arginine [cytosol] + 0.012056 asparagine [cytosol] + 0.69277 aspartate [cytosol] + 0.0082708 cholesterol [cytosol] + 0.0065713 cholesterol-ester pool [endoplasmic reticulum] + 0.00057356 CL pool [cytosol] + 0.0012056 cysteine [cytosol] + 0.007581 DNA [nucleus] + 0.16786 glutamate [cytosol] + 0.19104 glutamine [cytosol] + 0.13911 glycine [cytosol] + 0.028749 histidine [cytosol] + 0.0037096 isoleucine [cytosol] + 0.011129 leucine [cytosol] + 0.009274 lysine [cytosol] + 0.0018548 methionine [cytosol] + 0.017171 PC-LD pool [cytosol] + 0.020051 PE-LD pool [cytosol] + 0.0037096 phenylalanine [cytosol] + 0.016414 phosphatidate-LD-TAG pool [cytosol] + 0.0030972 PI pool [cytosol] + 0.017992 proline [cytosol] + 0.005891 PS-LD pool [cytosol] + 0.0308145 RNA [cytosol] + 0.037096 serine [cytosol] + 0.0024143 SM pool [cytosol] + 0.027482 TAG-LD pool [cytosol] + 0.020403 threonine [cytosol] + 0.0009274 tryptophan [cytosol] + 0.0055644 tyrosine [cytosol] + 0.012056 valine [cytosol] + 0.26551 glycogen [cytosol] + 0.001 cofactors and vitamins [cytosol] + 0.0038601 1-acylglycerol-3P pool [cytosol] => biomass [cytosol]. HMR Biomass Renal Cancer Reaction (EC 2.5.1.18), no gene assigned. Closed in the default model.
- 24-oxo-1alpha,23,25-trihydroxyvitamin D3 [cytosol] + 24-oxo-1alpha,23,25-trihydroxyvitamin D3 [mitochondria] + 25-hydroxyvitamin D3-26,23-lactone [cytosol] + 25-hydroxyvitamin D3-26,23-lactone [mitochondria] => vitamin D derivatives [cytosol]. MAR00033, no gene assigned.
- 3-carboxy-alpha-chromanol + gamma-CEHC-glucuronide => vitamin E derivatives in the cytosol. MAR00034, no gene assigned.
- (1aalpha,2beta,3alpha,11calpha)-1a,2,3,11c-tetrahydro-6,11-dimethylbenzo[6,7]phenanthro[3,4-b]oxirene-2,3-diol [cytosol] + (1R)-hydroxy-(2R)-glutathionyl-1,2-dihydronaphthalene [cytosol] + (1S)-hydroxy-(2S)-glutathionyl-1,2-dihydronaphthalene [cytosol] + 1,2-dihydroxy-3,4-epoxy-1,2,3,4-tetrahydronaphthalene [cytosol] + 1,2-naphthoquinone [cytosol] + 1,4-naphthoquinone [cytosol] + 1-naphthylamine [cytosol] + 1-nitro-5,6-dihydroxy-dihydronaphthalene [cytosol] + 1-nitro-5-glutathionyl-6-hydroxy-5,6-dihydronaphthalene [cytosol] + 1-nitro-5-hydroxy-6-glutathionyl-5,6-dihydronaphthalene [cytosol] + 1-nitro-7-glutathionyl-8-hydroxy-7,8-dihydronaphthalene [cytosol] + 1-nitro-7-hydroxy-8-glutathionyl-7,8-dihydronaphthalene [cytosol] + 2,2-dichloro-1,1-ethanediol [cytosol] + 2,3-dihydro-2-S-glutathionyl-3-hydroxy bromobenzene [cytosol] + 2-bromophenol [cytosol] + 3,4-dihydro-3-hydroxy-4-S-glutathionyl bromobenzene [cytosol] + 3-succinoylpyridine [cytosol] + 4-(methylnitrosamino)-1-(1-oxido-3-pyridinyl)-1-butanone [cytosol] + 4-(methylnitrosamino)-1-(3-pyridyl)-1-butanol glucuronide [cytosol] + 4-(methylnitrosamino)-1-(3-pyridyl-N-oxide)-1-butanol [cytosol] + 4,5-dihydro-4-hydroxy-5-S-glutathionyl-benzo[a]pyrene [cytosol] + 4-bromo-3,5-cyclohexadiene-1,2-dione [cytosol] + 6-[2,3-dihydroxy-1-(hydroxymethyl)propyl]-1,2-dihydro-7-hydroxy-9-methoxy-cyclopenta[c][1]benzopyran-3,4-dione [cytosol] + 7,8-dihydro-7-hydroxy-8-S-glutathionyl-benzo[a]pyrene [cytosol] + 7-hydroxymethyl-12-methylbenz[a]anthracene sulfate [cytosol] + 9-hydroxybenzo[a]pyrene-4,5-oxide [cytosol] + aflatoxin B1-endo-8,9-epoxide [cytosol] + aflatoxin B1-exo-8,9-epoxide-GSH [cytosol] + aflatoxin M1-8,9-epoxide [cytosol] + aflatoxin Q1 [cytosol] + benzo[a]pyrene-7,8-dihydrodiol-9,10-oxide [cytosol] + dichloroacetate [cytosol] + gamma-hydroxy-3-pyridinebutanoate [cytosol] + 2 hydrobromic acid [cytosol] + hydrochloride [cytosol] + nitrogen [cytosol] + NNAL-N-glucuronide [cytosol] + N-nitrosomethanamine [cytosol] + S-(1,2-dichlorovinyl)glutathione [cytosol] + S-(2,2-dichloro-1-hydroxy)ethyl glutathione [cytosol] + S-(2-hydroxyethyl)glutathione [cytosol] + trans-5,6-dihydro-5,6-dihydroxy-7,12-dimethylbenz[a]anthracene [cytosol] + trichloroethanol glucuronide [cytosol] => xenobiotics [extracellular]. MAR00035, no gene assigned.
- (11R)-HPETE [cytosol] + (13E)-11alpha-hydroxy-9,15-dioxoprost-13-enoate [cytosol] + (13E)-tetranor-16-carboxy-LTE4 [peroxisome] + (18R)-HEPE [cytosol] + 10,11-dihydro-12R-hydroxy-LTC4 [cytosol] + 10,11-dihydro-12R-hydroxy-LTC4 [mitochondria] + 10,11-dihydro-12R-hydroxy-LTC4 [peroxisome] + 10-HETE [cytosol] + 10-HETE [endoplasmic reticulum] + 10-hydroxy-octadec-(12Z)-enoate-9-beta-D-glucuronide [cytosol] + 10-hydroxy-octadec-(12Z)-enoate-9-beta-D-glucuronide [endoplasmic reticulum] + 11,12,15-THETA [cytosol] + 11,12-DHET [cytosol] + 11,12-dihydroxy-(5E,7E,9E,14Z)-eicosatetraenoate [cytosol] + 11,14,15-THETA [cytosol] + 11,15-cyclo-8,12,14-trihydroxy-(5Z,9E)-eicosadienoic acid [cytosol] + 11beta-hydroxyandrost-4-ene-3,17-dione [cytosol] + 11beta-hydroxyandrost-4-ene-3,17-dione [mitochondria] + 11beta-hydroxyandrost-4-ene-3,17-dione [endoplasmic reticulum] + 11-dehydro-thromboxane B2 [cytosol] + 11-HETE [cytosol] + 11-HpODE [cytosol] + 11-trans-LTE4 [cytosol] + 12(R)-HPETE [cytosol] + 12(S)-HHT [cytosol] + 12,20-diHETE [cytosol] + 12,20-diHETE [endoplasmic reticulum] + 12,20-dioxo-LTB4 [cytosol] + 12-epi-LTB4 [cytosol] + 12-hetre [cytosol] + 12-hydroperoxyeicosatetraenoate-glyceryl-ester [cytosol] + 12-hydroxy-13-O-D-glucuronoside-octadec-(9Z)-enoate [cytosol] + 12-hydroxy-13-O-D-glucuronoside-octadec-(9Z)-enoate [endoplasmic reticulum] + 12-hydroxy-arachidonate [endoplasmic reticulum] + 12-O-D-glucuronoside-13-hydroxyoctadec-(9Z)-enoate [cytosol] + 12-O-D-glucuronoside-13-hydroxyoctadec-(9Z)-enoate [endoplasmic reticulum] + 12-oxo-10,11-dihydro-20-COOH-LTB4 [cytosol] + 12-oxo-10,11-dihydro-20-COOH-LTB4 [endoplasmic reticulum] + 12-oxo-c-LTB3 [endoplasmic reticulum] + 12-oxoETE [cytosol] + 13(S)-HODE [cytosol] + 13,14-dihydro-15-keto-PGD2 [cytosol] + 13,14-dihydro-lipoxin A4 [cytosol] + 13-cis-retinoyl-beta-D-glucuronide [endoplasmic reticulum] + 13-HETE [cytosol] + 14,15-DHET [cytosol] + 14,15-EET [endoplasmic reticulum] + 15(S)-HEPE [cytosol] + 15(S)-HETrE [cytosol] + 15-deoxy-delta-12,14-PGD2 [cytosol] + 15-deoxy-delta-12,14-PGJ2 [cytosol] + 15-deoxy-PGD2 [cytosol] + 15-epi-lipoxin A4 [cytosol] + 15-epi-lipoxin A4 [peroxisome] + 15-epi-lipoxin A4 [endoplasmic reticulum] + 15-epi-lipoxin A5 [cytosol] + 15-epi-lipoxin A5 [peroxisome] + 15-epi-lipoxin A5 [endoplasmic reticulum] + 15-epi-lipoxin B4 [cytosol] + 15-epi-lipoxin B4 [peroxisome] + 15-epi-lipoxin B4 [endoplasmic reticulum] + 15-epi-lipoxin B5 [cytosol] + 15-epi-lipoxin B5 [peroxisome] + 15-epi-lipoxin B5 [endoplasmic reticulum] + 15-keto-prostaglandin F2alpha [cytosol] + 15-oxo-prostaglandin E2-glyceryl ester [cytosol] + 16(R)-HETE [cytosol] + 16,18-oxo-18-CoA-dinor-LTE4 [peroxisome] + 17-HETE [cytosol] + 18-COOH-LTB4 [mitochondria] + 18-COOH-LTE4 [peroxisome] + 18-HETE [cytosol] + 18-hydroxy-arachidonate [endoplasmic reticulum] + 19(S)-HETE [cytosol] + 20-hydroxy-5S-HETE [cytosol] + 20-hydroxy-LTB5 [cytosol] + 20-hydroxy-LTB5 [endoplasmic reticulum] + 20-OH-hepoxilin A3 [cytosol] + 20-OH-hepoxilin A3 [endoplasmic reticulum] + 20-trihydroxy-LTB4 [cytosol] + 3(S),10(R)-OH-octadeca-6-trans-4,12-cis-trienoate [mitochondria] + 3(S),10(R)-OH-octadeca-6-trans-4,12-cis-trienoate [peroxisome] + 5(S),6(S)-epoxy-15(R)-HEPE [nucleus] + 5(S)-HEPE [peroxisome] + 5(S)-HpEPE [nucleus] + 5,12,18R-TriHEPE [cytosol] + 5,12,20-TriHETE [cytosol] + 5,12-dihydroxy-(6E)-LTB5 [cytosol] + 5,15-DiHETE [cytosol] + 5,6-DHET [cytosol] + 5,6-EET [endoplasmic reticulum] + 5,6-epoxy-(8Z)-tetradecenoic acid [cytosol] + 5-oxo-12(R)-hydroxy-eicosa-(8E,10E,14Z)-trienoyl-CoA [cytosol] + 5-oxo-12(R)-hydroxy-eicosa-(8E,10E,14Z)-trienoyl-CoA [endoplasmic reticulum] + 5-oxo-12(S)-hydroxy-eicosa-(8E,10E,14Z)-trienoyl-CoA [cytosol] + 5-oxo-12(S)-hydroxy-eicosa-(8E,10E,14Z)-trienoyl-CoA [endoplasmic reticulum] + 6,7-dihydro-12-epi-LTB4 [cytosol] + 6,7-dihydro-12-epi-LTB4 [mitochondria] + 6,7-dihydro-12-epi-LTB4 [peroxisome] + 6,7-dihydro-LTB4 [cytosol] + 6,7-dihydro-LTB4 [mitochondria] + 6,7-dihydro-LTB4 [peroxisome] + 6,7-dihydro-LTB4 [endoplasmic reticulum] + 6-oxo-prostaglandin E1 [cytosol] + 6-oxo-prostaglandin F1alpha [endoplasmic reticulum] + 6-trans-12-epi-LTB4 [cytosol] + 6-trans-12-epi-LTB4 [mitochondria] + 6-trans-12-epi-LTB4 [peroxisome] + 6-trans-LTB4 [cytosol] + 6-trans-LTB4 [mitochondria] + 6-trans-LTB4 [peroxisome] + 7-HETE [cytosol] + 8(S)-HETE [cytosol] + 8,9-DHET [cytosol] + 8,9-EET [endoplasmic reticulum] + 8,9-epoxy-(5Z)-tetradecenoic acid [cytosol] + 8-HETE [cytosol] + 9-HETE [cytosol] + hepoxilin A3-c [cytosol] + hepoxilin A3-c [peroxisome] + leukotriene D5 [cytosol] + lipoxin A4 [nucleus] + lipoxin A4 [peroxisome] + lipoxin A4 [endoplasmic reticulum] + lipoxin B4 [peroxisome] + lipoxin B4 [endoplasmic reticulum] + malonic-dialdehyde [cytosol] + N-acetyl-LTE4 [cytosol] + N-acetyl-LTE4 [nucleus] + omega-carboxy-trinor-LTB4 [mitochondria] + omega-carboxy-trinor-LTB4 [peroxisome] + prostaglandin E2 [endoplasmic reticulum] + prostaglandin E3 [nucleus] + prostaglandin H1 [endoplasmic reticulum] + prostaglandin J2 [endoplasmic reticulum] + prostaglandin-PGB2-glyceryl ester [cytosol] + prostaglandin-PGE2-1-glyceryl ester [cytosol] + prostaglandin-PGE2-3-glyceryl ester [cytosol] + S-(11-hydroxy-9-deoxy-delta12-PGD2)-glutathione [cytosol] + S-(11-OH-9-deoxy-delta9,12-PGD2)-glutathione [cytosol] + S-(PGA1)-glutathione [cytosol] + S-(PGA2)-glutathione [cytosol] + S-(PGJ2)-glutathione [cytosol] + trioxilin A3 [cytosol] + trioxilin A3 [peroxisome] + trioxilin A3 [endoplasmic reticulum] + trioxilin B3 [cytosol] => arachidonate derivatives [extracellular]. MAR00036, no gene assigned.
- 16alpha-hydroxyestrone [cytosol] + 16alpha-hydroxyestrone [endoplasmic reticulum] + 19-hydroxytestosterone [endoplasmic reticulum] + 21-hydroxyallopregnanolone [cytosol] + 27alpha-hydroxy-7-dehydrocholesterol [cytosol] + 2-hydroxy-17beta-estradiol-1-S-glutathione [cytosol] + 2-hydroxy-17beta-estradiol-1-S-glutathione [mitochondria] + 2-hydroxy-17beta-estradiol-1-S-glutathione [peroxisome] + 2-hydroxy-17beta-estradiol-1-S-glutathione [endoplasmic reticulum] + 2-hydroxy-17beta-estradiol-4-S-glutathione [cytosol] + 2-hydroxy-17beta-estradiol-4-S-glutathione [mitochondria] + 2-hydroxy-17beta-estradiol-4-S-glutathione [peroxisome] + 2-hydroxy-17beta-estradiol-4-S-glutathione [endoplasmic reticulum] + 2-hydroxy-3-methoxy-17beta-estradiol [cytosol] + 2-hydroxy-3-methoxyestrone [cytosol] + 2-hydroxyestradiol-17beta [lysosome] + 2-hydroxyestradiol-17beta [endoplasmic reticulum] + 2-hydroxyestrone-1-S-glutathione [cytosol] + 2-hydroxyestrone-1-S-glutathione [mitochondria] + 2-hydroxyestrone-1-S-glutathione [peroxisome] + 2-hydroxyestrone-1-S-glutathione [endoplasmic reticulum] + 2-hydroxyestrone-4-S-glutathione [cytosol] + 2-hydroxyestrone-4-S-glutathione [mitochondria] + 2-hydroxyestrone-4-S-glutathione [peroxisome] + 2-hydroxyestrone-4-S-glutathione [endoplasmic reticulum] + 2-methoxyestradiol-17beta [cytosol] + 2-methoxyestrone [cytosol] + 2-methoxyestrone [endoplasmic reticulum] + 3alpha,7alpha,12alpha,25-tetrahydroxy-5beta-cholestane-24-one [endoplasmic reticulum] + 3-monoiodo-L-thyronine [endoplasmic reticulum] + 3-O-methyldopa [cytosol] + 4-(2-amino-3-hydroxyphenyl)-4-oxobutanoic acid-O-glucoside [cytosol] + 4-(methylnitrosamino)-1-(1-oxido-3-pyridinyl)-1-butanone [cytosol] + 4,6,7-trihydroxy-1,2,3,4-tetrahydroisoquinoline [cytosol] + 4,6-dihydroxyquinoline [cytosol] + 4,8-dihydroxyquinoline [cytosol] + 4-hydroxy-17beta-estradiol-2-S-glutathione [cytosol] + 4-hydroxy-17beta-estradiol-2-S-glutathione [mitochondria] + 4-hydroxy-17beta-estradiol-2-S-glutathione [peroxisome] + 4-hydroxy-17beta-estradiol-2-S-glutathione [endoplasmic reticulum] + 4-hydroxy-2-nonenal [cytosol] + 4-hydroxyestrone-2-S-glutathione [cytosol] + 4-hydroxyestrone-2-S-glutathione [mitochondria] + 4-hydroxyestrone-2-S-glutathione [peroxisome] + 4-hydroxyestrone-2-S-glutathione [endoplasmic reticulum] + 4-methoxy-17beta-estradiol [cytosol] + 4-methoxyestrone [cytosol] + allopregnanolone [cytosol] + estrone-2,3-semiquinone [endoplasmic reticulum] + estrone-3,4-semiquinone [endoplasmic reticulum] + methaneselenol [cytosol] => steroids [extracellular]. MAR00037, no gene assigned.
- 0.505626 alanine [cytosol] + 0.35926 arginine [cytosol] + 0.279425 asparagine [cytosol] + 0.352607 aspartate [cytosol] + 20.7045 ATP [cytosol] + 0.020401 cholesterol [cytosol] + 0.011658 CL pool [cytosol] + 0.039036 CTP [cytosol] + 0.046571 cysteine [cytosol] + 0.013183 dATP [nucleus] + 0.009442 dCTP [nucleus] + 0.009898 dGTP [nucleus] + 0.013091 dTTP [nucleus] + 0.275194 glucose-6-phosphate [cytosol] + 0.385872 glutamate [cytosol] + 0.325996 glutamine [cytosol] + 0.538891 glycine [cytosol] + 0.036117 GTP [cytosol] + 20.6508 H2O [cytosol] + 0.126406 histidine [cytosol] + 0.286078 isoleucine [cytosol] + 0.545544 leucine [cytosol] + 0.592114 lysine [cytosol] + 0.153018 methionine [cytosol] + 0.154463 PC-LD pool [cytosol] + 0.055374 PE-LD pool [cytosol] + 0.259466 phenylalanine [cytosol] + 0.023315 PI pool [cytosol] + 0.412484 proline [cytosol] + 0.005829 PS-LD pool [cytosol] + 0.392525 serine [cytosol] + 0.017486 SM pool [cytosol] + 0.31269 threonine [cytosol] + 0.013306 tryptophan [cytosol] + 0.159671 tyrosine [cytosol] + 0.053446 UTP [cytosol] + 0.352607 valine [cytosol] + 0.002914 PG-CL pool [cytosol] => 20.6508 ADP [cytosol] + 20.6508 H+ [cytosol] + 20.6508 Pi [cytosol] + biomass [cytosol]. Generic Human Biomass Reaction, no gene assigned. Closed in the default model.
- 0.50563 alanine + 0.35926 arginine + 0.27942 asparagine + 0.35261 aspartate + 20.7045 ATP + 0.020401 cholesterol + 0.011658 CL pool + 0.039036 CTP + 0.046571 cysteine + 0.27519 glucose-6-phosphate + 0.38587 glutamate + 0.326 glutamine + 0.53889 glycine + 0.036117 GTP + 20.6508 H2O + 0.12641 histidine + 0.28608 isoleucine + 0.54554 leucine + 0.59211 lysine + 0.15302 methionine + 0.15446 PC-LD pool + 0.055374 PE-LD pool + 0.25947 phenylalanine + 0.023315 PI pool + 0.41248 proline + 0.005829 PS-LD pool + 0.39253 serine + 0.017486 SM pool + 0.31269 threonine + 0.013306 tryptophan + 0.15967 tyrosine + 0.053446 UTP + 0.35261 valine + 0.002914 PG-CL pool => 20.6508 ADP + 20.6508 H+ + 20.6508 Pi + biomass in the cytosol. Biomass maintenance reaction without replication precursors, no gene assigned. Closed in the default model.
- 20.7045 ATP + 0.020401 cholesterol + 0.011658 CL pool + 0.27519 glucose-6-phosphate + 20.6508 H2O + 0.15446 PC-LD pool + 0.055374 PE-LD pool + 0.023315 PI pool + 0.005829 PS-LD pool + 0.017486 SM pool + 0.002914 PG-CL pool => 20.6508 ADP + 20.6508 H+ + 20.6508 Pi + biomass in the cytosol. Biomass maintenance reaction without replication, transcription, and translation precursors, no gene assigned. Closed in the default model.
- 0.0721 glycyl-tRNA(gly) + 0.0801 L-alanyl-tRNA(ala) + 0.0512 L-arginyl-tRNA(arg) + 0.0375 L-asparaginyl-tRNA(asn) + 0.0556 L-aspartyl-tRNA(asp) + 0.0183 L-cysteinyl-tRNA(cys) + 0.0428 L-glutaminyl-tRNA(gln) + 0.0783 L-glutamyl-tRNA(glu) + 0.0228 L-histidyl-tRNA(his) + 0.0442 L-isoleucyl-tRNA(ile) + 0.0911 L-leucyl-tRNA(leu) + 0.0719 L-lysyl-tRNA(lys) + 0.0222 L-methionyl-tRNA(met) + 0.0368 L-phenylalanyl-tRNA(phe) + 0.051 L-prolyl-tRNA(pro) + 0.0661 L-seryl-tRNA(ser) + 0.0535 L-threonyl-tRNA(thr) + 0.0098 L-tryptophanyl-tRNA(trp) + 0.0281 L-tyrosyl-tRNA(tyr) + 0.0667 L-valyl-tRNA(val) => 0.0801 tRNA(ala) + 0.0512 tRNA(arg) + 0.0375 tRNA(asn) + 0.0556 tRNA(asp) + 0.0183 tRNA(cys) + 0.0428 tRNA(gln) + 0.0783 tRNA(glu) + 0.0721 tRNA(gly) + 0.0228 tRNA(his) + 0.0442 tRNA(ile) + 0.0911 tRNA(leu) + 0.0719 tRNA(lys) + 0.0222 tRNA(met) + 0.0368 tRNA(phe) + 0.051 tRNA(pro) + 0.0661 tRNA(ser) + 0.0535 tRNA(thr) + 0.0098 tRNA(trp) + 0.0281 tRNA(tyr) + 0.0667 tRNA(val) + protein pool biomass in the cytosol. Protein pool for biomass reaction, no gene assigned.
- 45 ATP [cytosol] + 0.0267 DNA [nucleus] + 45 H2O [cytosol] + 0.1124 RNA [cytosol] + 0.4062 glycogen [cytosol] + 5.3375 protein pool biomass [cytosol] + 0.2212 lipid pool biomass [cytosol] + 0.4835 metabolite pool biomass [cytosol] => 45 ADP [cytosol] + 45 H+ [cytosol] + 45 Pi [cytosol] + biomass [cytosol]. Generic human cell biomass reaction, no gene assigned.
- 0.1155 cholesterol + 0.0115 cholesterol-ester pool + 0.0205 CL pool + 0.5029 PC-LD pool + 0.1905 PE-LD pool + 0.0692 PI pool + 0.019 PS-LD pool + 0.0613 SM pool + 0.0096 PG-CL pool => lipid pool biomass in the cytosol. Lipid pool for biomass reaction, no gene assigned.
- 0.0043 (S)-dihydroorotate + 0.0014 2,3-bisphospho-D-glycerate + 0.0022 3-phospho-D-glycerate + 0.0025 3-phosphoserine + 0.0002 acetyl-CoA + 0.0033 ADP + 0.0046 AKG + 0.0404 alanine + 0.0002 AMP + 0.0015 arginine + 0.0012 asparagine + 0.0865 aspartate + 0.0271 ATP + 0.0034 citrate + 0.0234 CoA + 0.0052 CTP + 0.0005 cysteine + 0.0001 dAMP + 0.0002 dCMP + 0.0094 DHAP + 0.0088 fructose-1,6-bisphosphate + 0.0006 fructose-6-phosphate + 0.0028 fumarate + 0.0008 D-glyceraldehyde 3-phosphate + 0.0002 GDP + 0.0039 glucose-6-phosphate + 0.3694 glutamate + 0.0998 glutamine + 0.0215 glycine + 0.0001 GMP + 0.0179 GSH + 0.0001 GSSG + 0.0039 GTP + 0.0024 histidine + 0.0002 isocitrate + 0.0102 isoleucine + 0.0102 leucine + 0.0029 lysine + 0.0081 malate + 0.0037 methionine + 0.0029 NAD+ + 0.0004 NADH + 0.0002 NADP+ + 0.0004 NADPH + 0.0049 phenylalanine + 0.0102 phenylpyruvate + 0.0071 proline + 0.034 pyruvate + 0.0002 ribose-5-phosphate + 0.0282 serine + 0.0388 threonine + 0.001 tryptophan + 0.0054 tyrosine + 0.0008 UDP + 0.0088 UDP-glucose + 0.0006 UDP-glucuronate + 0.052 UDP-N-acetylglucosamine + 0.0102 UTP + 0.0088 valine => metabolite pool biomass in the cytosol. Small metabolite pool for biomass reaction, no gene assigned.
- 0.0345 11-cis-retinol [cytosol] + 0.0172 18-hydroxy-all-trans-retinoate [cytosol] + 0.0172 18-hydroxy-all-trans-retinoate [endoplasmic reticulum] + 0.0172 24-oxo-1alpha,23,25-trihydroxyvitamin D3 [cytosol] + 0.0172 24-oxo-1alpha,23,25-trihydroxyvitamin D3 [mitochondria] + 0.0172 25-hydroxyvitamin D3-26,23-lactone [cytosol] + 0.0172 25-hydroxyvitamin D3-26,23-lactone [mitochondria] + 0.0345 3-carboxy-alpha-chromanol [cytosol] + 0.0172 4-hydroxyvitamin A1 [cytosol] + 0.0172 4-hydroxyvitamin A1 [endoplasmic reticulum] + 0.0172 4-OH-13-cis-retinal [cytosol] + 0.0172 4-OH-13-cis-retinal [endoplasmic reticulum] + 0.0172 4-OH-retinal [cytosol] + 0.0172 4-OH-retinal [endoplasmic reticulum] + 0.0345 4-oxo-13-cis-retinoate [endoplasmic reticulum] + 0.0172 4-oxo-9-cis-retinal [cytosol] + 0.0172 4-oxo-9-cis-retinal [endoplasmic reticulum] + 0.0172 4-oxo-9-cis-retinoyl-beta-glucuronide [cytosol] + 0.0172 4-oxo-9-cis-retinoyl-beta-glucuronide [endoplasmic reticulum] + 0.0172 4-oxo-all-trans-retinoate [cytosol] + 0.0172 4-oxo-all-trans-retinoate [endoplasmic reticulum] + 0.0345 4-oxoretinol [cytosol] + 0.0345 5,8-epoxy-13-cis-retinoate [cytosol] + 0.0345 9-cis-retinol [cytosol] + 0.0345 biotin [cytosol] + 0.0345 cobamide-coenzyme [mitochondria] + 0.0345 FADH2 [cytosol] + 0.0345 gamma-CEHC-glucuronide [cytosol] + 0.0345 heme [mitochondria] + 0.0345 L-carnitine [cytosol] + 0.0345 lipoic acid [cytosol] + 0.0345 N-retinylidene-N-retinylethanolamine [cytosol] + 0.0345 pyridoxal-phosphate [cytosol] + 0.0345 riboflavin [cytosol] + 0.0345 tetrahydrobiopterin [cytosol] + 0.0345 THF [cytosol] + 0.0345 thiamin-PP [cytosol] + 0.0345 ubiquinol [mitochondria] => cofactor pool biomass [cytosol]. Cofactors and vitamins pool for biomass reaction, no gene assigned.